One subsystem of 1496.6005.PATRIC.KEGGprot.bhi (csbl/cdifficile_diet_interactions), a genome-scale metabolic model of an organism or community that the file does not name: 23 reactions and 46 genes.
The model file names no subsystems; reactions are grouped by the subsystem or pathway that their identifiers have in BiGG, VMH, KEGG or MetaCyc, so a group may be only a fragment of its pathway.
Identifiers like toc:Toce_1679 are KEGG genes, often of other species, which seem to stand in for this genome's matching genes.

reaction | equation | compartment | EC | gene rule | PMID
5-Aminopentanoate:lipoate oxidoreductase (cyclizing) | (R)-Lipoic acid + 5-Aminopentanoate ⇌ D-Proline + Dihydrolipoate | cytosol | 1.21.4.1 | toc:Toce_1679 or deu:DBW_0111 or cdf:CD630_32440 or cdc:CD196_0399 or btp:D805_1400 or toc:Toce_1683 or cdf:CD630_32410 or ccha:ELD05_12230 or aft:BBF96_15365 | -
Urea-1-carboxylate amidohydrolase | Allophanate + H2O + 3 H+ → 2 CO2 + 2 NH3 | cytosol | 3.5.1.54 | ndp:E2C04_14660 or rle:pRL100433 | -
L-erythro-4-Hydroxyglutamate:2-oxoglutarate aminotransferase | (2S,4R)-2-amino-4-hydroxypentanedioate + 2-Oxoglutarate ⇌ (2R)-2-hydroxy-4-oxopentanedioate + L-Glutamate | cytosol | 2.6.1.1, 2.6.1.23 | cdf:CD630_13390 or pdc:CDIF630_03092 or cdf:CD630_01070 | -
Amino-Acid N-Acetyltransferase | Acetyl-CoA + L-Glutamate → N-Acetyl-L-glutamate + CoA + H+ | cytosol | 2.3.1.1 | mfz:AOB57_009545 or cdc:CD196_1903 or psyt:DSAG12_03930 or dsy:DSY1415 | -
2-N-acetyl-L-ornithine:L-glutamate N-acetyltransferase | N-Acetylornithine + L-Glutamate ⇌ Ornithine + N-Acetyl-L-glutamate | cytosol | 2.3.1.35 | cdc:CD196_1903 | -
L-Ornithine Ammonia-Lyase (Cyclizing; L-Proline-Forming) | Ornithine → L-Proline + NH3 | cytosol | 4.3.1.12 | cdf:CD630_05440 | -
1-pyrroline-5-carboxylate reductase | NADP + L-Proline ⇌ 1-Pyrroline-5-carboxylate + NADPH + 2 H+ | cytosol | 1.5.1.2 | cdc:CD196_1368 or tphg:FUT81_06700 or cdf:CD630_32810 or fpla:A4U99_07255 | -
1-pyrroline-5-carboxylate reductase | NAD + L-Proline ⇌ NADH + 2 H+ + 1-Pyrroline-5-carboxylate | cytosol | 1.5.1.2 | cdc:CD196_1368 or tphg:FUT81_06700 or cdf:CD630_32810 or fpla:A4U99_07255 | -
Proline Racemase | L-Proline → D-Proline | cytosol | 5.1.1.4 | cdf:CD630_32370 or apra:G3A50_21160 | -
Carbamoyl-phosphate:L-ornithine carbamoyltransferase | Ornithine + Carbamoylphosphate → Citrulline + Phosphate + H+ | cytosol | 2.1.3.3 | csci:HDCHBGLK_00892 or cdc:CD196_1900 | -
N-acetyl-L-citrulline amidohydrolase | N-Acetyl-L-citrulline + H2O ⇌ Acetate + Citrulline | cytosol | 3.5.1.16 | cdc:CD196_0319 or nth:Nther_1854 | -
2-N-acetyl-L-ornithine amidohydrolase | H2O + N-Acetylornithine ⇌ Acetate + Ornithine | cytosol | 3.5.1.14, 3.5.1.16 | cdc:CD196_0319 or nth:Nther_1854 | -
Ornithine Decarboxylase | Ornithine + H+ → CO2 + Putrescine | cytosol | 4.1.1.17 | nsh:GXM_10276 | -
Acetyl-Coa:Putrescine N-Acetyltransferase | Putrescine + Acetyl-CoA → N-Acetylputrescine + CoA + H+ | cytosol | 2.3.1.57 | fno:Fnod_1206 or erd:G7062_03840 or cdf:CD630_12120 or cad:Curi_c28520 or bmyc:DJ92_5606 | -
Creatinine amidohydrolase | Creatinine + H2O ⇌ Creatine | cytosol | 3.5.2.10 | crs:FQB35_12790 | -
4-Guanidinobutanamide amidohydrolase | 4-Guanidinobutanamide + H2O → 4-Guanidinobutanoate + NH3 | cytosol | 3.5.1.4 | fbt:D770_25305 or lagg:B0E33_10030 or vei:Veis_0353 | -
N4-Acetylaminobutanal:NAD+ oxidoreductase | N4-Acetylaminobutanal + H2O + NAD ⇌ 4-Acetamidobutanoate + NADH + 2 H+ | cytosol | 1.2.1.3 | cdf:CD630_22060 | -
4-Aminobutyraldehyde:NAD+ oxidoreductase | 4-Aminobutanal + H2O + NADP ⇌ GABA + NADPH + 2 H+ | cytosol | 1.2.1.3 | cdf:CD630_22060 | -
Agmatinase | Agmatine + H2O → Urea + Putrescine | cytosol | 3.5.3.11 | cdf:CD630_08910 | -
Atp:L-Arginine Nomega-Phosphotransferase | ATP + L-Arginine ⇌ Phosphoarginine + ADP + H+ | cytosol | 2.7.3.3 | nsa:Nitsa_0767 | -
rxn05124 | gamma-L-Glutamylputrescine + H2O + O2 → gamma-glutamyl-gamma-butyraldehyde + NH3 + H2O2 | cytosol | 1.4.3.-, 1.4.3.M3 | btt:HD73_0482 or bcoh:BC6307_06830 | -
Creatinine iminohydrolase | H2O + H+ + Creatinine ⇌ N-Methylhydantoin + NH3 | cytosol | 3.5.4.1, 3.5.4.21 | loki:Lokiarch_40350 | -
N-Methylimidazolidine-2,4-dione amidohydrolase (ATP-hydrolysing) | N-Methylhydantoin + 2 H2O + ATP → N-Carbamoylsarcosine + ADP + Phosphate + 2 H+ | cytosol | 3.5.2.14 | erf:FIU90_14340 | -

Subsystem: Arginine and proline metabolism